Galactose metabolism in [Eubacterium] sp. CAG:248 (metagenomic species pangenome msp_0161)
Subsystem of Gut microbiome atlas model msp_0161, a genome-scale metabolic model of [Eubacterium] sp. CAG:248 (metagenomic species pangenome msp_0161). It holds 17 reactions.
The model file names no subsystems; reactions are grouped by the subsystem or pathway that their identifiers have in BiGG, VMH, KEGG or MetaCyc, so a group may be only a fragment of its pathway.

reaction | equation | compartment | EC | gene rule | PMID
UDPglucose 4-epimerase | UDP-glucose <-> UDP-galactose | cytosol | 5.1.3.2 | - | -
UDP-D-galactopyranose furanomutase | UDP-galactose <-> UDP-D-galacto-1,4-furanose | cytosol | 5.4.99.9 | - | -
UDPglucose:alpha-D-galactose-1-phosphate uridylyltransferase | UDP-glucose + D-Galactose 1-phosphate <-> UDP-galactose + Glucose-1-phosphate | cytosol | 2.7.7.12 | - | -
alpha-D-Glucoside glucohydrolase | H2O + Sucrose -> D-Glucose + D-Fructose | cytosol | 3.2.1.20, 3.2.1.26, 3.2.1.48 | - | -
ATP:D-galactose 1-phosphotransferase | ATP + Galactose -> ADP + D-Galactose 1-phosphate | cytosol | 2.7.1.6 | - | -
Raffinose fructohydrolase | H2O + Melitose -> D-Fructose + Melibiose | cytosol | 3.2.1.26 | - | -
D-Galactose 6-phosphate ketol-isomerase | 6-Phospho-D-galactose <-> D-Tagatose 6-phosphate | cytosol | 5.3.1.26 | - | -
ATP:D-tagatose-6-phosphate 1-phosphotransferase | ATP + D-Tagatose 6-phosphate -> ADP + D-Tagatose 1,6-biphosphate | cytosol | 2.7.1.11, 2.7.1.144, 2.7.1.145, 2.7.1.56 | - | -
D-Tagatose 1,6-bisphosphate triosephosphate lyase | D-Tagatose 1,6-biphosphate <-> Glycerone-phosphate + Glyceraldehyde3-phosphate | cytosol | 4.1.2.40 | - | -
ITP:D-Tagatose 6-phosphate 1-phosphotransferase | ITP + D-Tagatose 6-phosphate <-> IDP + D-Tagatose 1,6-biphosphate | cytosol | 2.7.1.11 | - | -
CTP:D-Tagatose 6-phosphate 1-phosphotransferase | CTP + D-Tagatose 6-phosphate -> CDP + D-Tagatose 1,6-biphosphate | cytosol | 2.7.1.11 | - | -
UTP:D-Tagatose 6-phosphate 1-phosphotransferase | UTP + D-Tagatose 6-phosphate -> UDP + D-Tagatose 1,6-biphosphate | cytosol | 2.7.1.11 | - | -
ATP:2-dehydro-3-deoxy-galactonokinase | ATP + 2-Dehydro-3-deoxy-D-galactonate -> ADP + 2-Dehydro-3-deoxy-D-galactonate 6-phosphate | cytosol | 2.7.1.58 | - | -
Stachyose fructohydrolase | H2O + Stachyose -> D-Fructose + Manninotriose | cytosol | 3.2.1.26 | - | -
D-Galactose:NAD+ 1-oxidoreductase | NADH + H+ + Galactose <-> NAD + Dulcose | cytosol | 1.1.1.21 | - | -
Protein-N(pai)-phosphohistidine:sugar N(pai)-phosphotransferase | H+ + Dulcose + Protein N-pros-phosphohistidine -> Galactitol 1-phosphate + Protein histidine | cytosol | 2.7.1.69 | - | -
D-Galactose:NADP+ 1-oxidoreductase | NADPH + H+ + Galactose <-> NADP + Dulcose | cytosol | 1.1.1.21 | - | -